# Biosynthesis of secondary metabolites - Clostridium hylemonae (part 2 of 2)
KEGG pathway chyl01110
Organism: Clostridium hylemonae (Prokaryotes > Bacteria > Clostridia > Lachnoclostridium)
The steps and any description are KEGG's general ones. This genome's genes are matched to them by orthology.

Further reactions:
* L-Tyrosine <=> 3-(4-Hydroxyphenyl)pyruvate. L-Tyrosine + 2-Oxoglutarate <=> 3-(4-Hydroxyphenyl)pyruvate + L-Glutamate (R00734, EC 2.6.1.1, 2.6.1.9). Catalysed by aspartate aminotransferase: aspC_1, aspC_2; histidinol-phosphate aminotransferase: hisC; aspartate aminotransferase: CE91St63_10600.
* Dimethylallyl diphosphate <=> tRNA containing 6-isopentenyladenosine. Dimethylallyl diphosphate + tRNA adenine <=> Diphosphate + tRNA containing 6-isopentenyladenosine (R01122, EC 2.5.1.75). Catalysed by tRNA dimethylallyltransferase: miaA (CE91St63_17360).
* Dimethylallyl diphosphate <=> 1-Hydroxy-2-methyl-2-butenyl 4-diphosphate. Dimethylallyl diphosphate + 2 Oxidized ferredoxin + H2O <=> 1-Hydroxy-2-methyl-2-butenyl 4-diphosphate + 2 Reduced ferredoxin + 2 H+ (R08210, EC 1.17.7.4). Catalysed by 4-hydroxy-3-methylbut-2-en-1-yl diphosphate reductase: ispH.
* 2-Oxoglutarate <=> Succinyl-CoA. 2-Oxoglutarate + CoA + NAD+ <=> Succinyl-CoA + CO2 + NADH + H+ (R08549, EC 1.2.1.105). Catalysed by dihydrolipoyl dehydrogenase: CE91St63_09410, acoL, CE91St63_30780.
* L-Glutamate <=> 2-Oxoglutarate. 2 L-Glutamate + NADP+ <=> L-Glutamine + 2-Oxoglutarate + NADPH + H+ (R00114, EC 1.4.1.13). Catalysed by glutamate synthase (NADPH) large chain: CE91St63_13070; glutamate synthase (NADPH) small chain: gltD (CE91St63_13080), aspB (CE91St63_17090).
* L-Glutamate <=> L-Glutamyl 5-phosphate. ATP + L-Glutamate <=> ADP + L-Glutamyl 5-phosphate (R00239, EC 2.7.2.11). Catalysed by glutamate 5-kinase: proB (CE91St63_10300).
* L-Glutamate <=> N-Acetyl-L-glutamate. Acetyl-CoA + L-Glutamate <=> CoA + N-Acetyl-L-glutamate (R00259, EC 2.3.1.1). Catalysed by glutamate N-acetyltransferase / amino-acid N-acetyltransferase: argJ (CE91St63_10340); N-acetylglutamate synthase: CE91St63_10330.
* N-Acetyl-L-glutamate <=> N-Acetyl-L-glutamate 5-phosphate. ATP + N-Acetyl-L-glutamate <=> ADP + N-Acetyl-L-glutamate 5-phosphate (R02649, EC 2.7.2.8). Catalysed by acetylglutamate kinase: argB (CE91St63_10350).
* 3-Phospho-D-glycerate <=> 3-Phospho-D-glyceroyl phosphate. ATP + 3-Phospho-D-glycerate <=> ADP + 3-Phospho-D-glyceroyl phosphate (R01512, EC 2.7.2.3). Catalysed by phosphoglycerate kinase: pgk (CE91St63_16470).
* 3-Phospho-D-glycerate <=> 3-Phosphonooxypyruvate. 3-Phospho-D-glycerate + NAD+ <=> 3-Phosphonooxypyruvate + NADH + H+ (R01513, EC 1.1.1.95). Catalysed by D-3-phosphoglycerate dehydrogenase / 2-oxoglutarate reductase: CE91St63_02470, CE91St63_02560, CE91St63_05500, CE91St63_14530, CE91St63_28410, CE91St63_33210, CE91St63_33230.
* L-Serine <=> Pyruvate. L-Serine <=> Pyruvate + Ammonia (R00220, EC 4.3.1.17, 4.3.1.19). Catalysed by L-serine dehydratase: sdaA (CE91St63_29640), sdhB (CE91St63_29650); threonine dehydratase: CE91St63_16840.
* O-Phospho-L-serine <=> 3-Phosphonooxypyruvate. O-Phospho-L-serine + 2-Oxoglutarate <=> 3-Phosphonooxypyruvate + L-Glutamate (R04173, EC 2.6.1.52). Catalysed by phosphoserine aminotransferase: CE91St63_14520.
* L-Homocysteine <=> L-Methionine. 5-Methyltetrahydrofolate + L-Homocysteine <=> Tetrahydrofolate + L-Methionine (R00946, EC 2.1.1.13). Catalysed by 5-methyltetrahydrofolate--homocysteine methyltransferase: metH (CE91St63_16100).
* 2-(2'-Methylthio)ethylmalic acid <=> 3-(2'-Methylthio)ethylmalic acid (R08620, EC 4.2.1.170). Catalysed by 3-isopropylmalate/(R)-2-methylmalate dehydratase large subunit: CE91St63_12810, leuC.
* 2-Oxo-5-methylthiopentanoic acid <=> Homomethionine. 2-Oxo-5-methylthiopentanoic acid + L-Amino acid <=> Homomethionine + 2-Oxo acid (R08622, EC 2.6.1.-). Catalysed by branched-chain amino acid aminotransferase: ilvE.
* D-Glycerate <=> 2-Phospho-D-glycerate. D-Glycerate + ATP <=> 2-Phospho-D-glycerate + ADP (R08572, EC 2.7.1.165). Catalysed by glycerate 2-kinase: garK (CE91St63_27120).
* 2-Phospho-D-glycerate <=> Phosphoenolpyruvate. 2-Phospho-D-glycerate <=> Phosphoenolpyruvate + H2O (R00658, EC 4.2.1.11). Catalysed by enolase 1/2/3: eno (CE91St63_09010).
* 2-Phospho-D-glycerate <=> 3-Phospho-D-glycerate (R01518, EC 5.4.2.12). Catalysed by 2,3-bisphosphoglycerate-independent phosphoglycerate mutase: gpmI (CE91St63_16490); 2,3-bisphosphoglycerate-independent phosphoglycerate mutase: CE91St63_23970.
* Ammonia <=> Carbamoyl phosphate. ATP + Ammonia + HCO3- <=> ADP + Carbamoyl phosphate + H2O (R00150, EC 2.7.2.2). Catalysed by carbamate kinase: yqeA (CE91St63_11370), arcC-4 (CE91St63_15340), CE91St63_26710.
* Ammonia <=> L-Glutamine. L-Glutamine + H2O <=> L-Glutamate + Ammonia (R00256, EC 6.3.5.5). Catalysed by carbamoyl-phosphate synthase large subunit: carB1, CE91St63_23770; carbamoyl-phosphate synthase small subunit: carA.
* L-Proline <=> (S)-1-Pyrroline-5-carboxylate. L-Proline + NAD+ <=> (S)-1-Pyrroline-5-carboxylate + NADH + H+ (R01248, EC 1.5.1.2). Catalysed by pyrroline-5-carboxylate reductase: proC_1 (CE91St63_02020), proC_2 (CE91St63_24320), proC_3 (CE91St63_26450), proC1 (CE91St63_35070).
* L-Proline <=> (S)-1-Pyrroline-5-carboxylate. L-Proline + NADP+ <=> (S)-1-Pyrroline-5-carboxylate + NADPH + H+ (R01251, EC 1.5.1.2). Catalysed by pyrroline-5-carboxylate reductase: proC_1, proC_2, proC_3, proC1.
* ATP + Glycerol <=> ADP + sn-Glycerol 3-phosphate (R00847, EC 2.7.1.30). Catalysed by glycerol kinase: glpK (CE91St63_06850), glpK1_1 (CE91St63_30880), glpK1_2 (CE91St63_32670).
* Links Glycerol and Glycerone. Glycerol + NAD+ <=> Glycerone + NADH + H+ (R01034, EC 1.1.1.6). Catalysed by glycerol dehydrogenase: CE91St63_25460; glycerol dehydrogenase: CE91St63_31600.
* Links D-Glyceraldehyde and D-Glycerate. D-Glyceraldehyde + NAD+ + H2O <=> D-Glycerate + NADH + H+ (R01752, EC 1.2.1.3). Catalysed by aldehyde dehydrogenase (NAD+): CE91St63_26390.
* CDP-diacylglycerol <=> Phosphatidylserine. CDP-diacylglycerol + L-Serine <=> CMP + Phosphatidylserine (R01800, EC 2.7.8.8). Catalysed by CDP-diacylglycerol---serine O-phosphatidyltransferase: CE91St63_07280.
* Phosphatidylserine <=> Phosphatidylethanolamine. Phosphatidylserine <=> Phosphatidylethanolamine + CO2 (R02055, EC 4.1.1.65). Catalysed by phosphatidylserine decarboxylase: psd2 (CE91St63_07290).
* Phosphatidate <=> CDP-diacylglycerol. CTP + Phosphatidate <=> Diphosphate + CDP-diacylglycerol (R01799, EC 2.7.7.41). Catalysed by phosphatidate cytidylyltransferase: CE91St63_13730.
* Phosphatidate <=> 1-Acyl-sn-glycerol 3-phosphate. Phosphatidate + CoA <=> 1-Acyl-sn-glycerol 3-phosphate + Acyl-CoA (R02241, EC 2.3.1.51). Catalysed by 1-acyl-sn-glycerol-3-phosphate acyltransferase: CE91St63_00290, CE91St63_03620.
* 1,2-Diacyl-sn-glycerol <=> Phosphatidate. ATP + 1,2-Diacyl-sn-glycerol <=> ADP + Phosphatidate (R02240, EC 2.7.1.107). Catalysed by diacylglycerol kinase (ATP): dagK (CE91St63_30210).
* L-Glutamate 5-semialdehyde <=> L-Glutamyl 5-phosphate. L-Glutamate 5-semialdehyde + Orthophosphate + NADP+ <=> L-Glutamyl 5-phosphate + NADPH + H+ (R03313, EC 1.2.1.41). Catalysed by glutamate-5-semialdehyde dehydrogenase: proA (CE91St63_10310).
* N-Acetyl-L-glutamate 5-semialdehyde <=> N-Acetyl-L-glutamate 5-phosphate. N-Acetyl-L-glutamate 5-semialdehyde + Orthophosphate + NADP+ <=> N-Acetyl-L-glutamate 5-phosphate + NADPH + H+ (R03443, EC 1.2.1.38). Catalysed by N-acetyl-gamma-glutamyl-phosphate reductase: argC (CE91St63_10320).
* sn-Glycerol 3-phosphate <=> Glycerone phosphate. sn-Glycerol 3-phosphate + NAD+ <=> Glycerone phosphate + NADH + H+ (R00842, EC 1.1.1.94). Catalysed by glycerol-3-phosphate dehydrogenase (NAD(P)+): gpsA (CE91St63_14590).
* sn-Glycerol 3-phosphate <=> Glycerone phosphate. sn-Glycerol 3-phosphate + NADP+ <=> Glycerone phosphate + NADPH + H+ (R00844, EC 1.1.1.94). Catalysed by glycerol-3-phosphate dehydrogenase (NAD(P)+): gpsA.
* sn-Glycerol 3-phosphate <=> Glycerone phosphate. sn-Glycerol 3-phosphate + FAD <=> Glycerone phosphate + FADH2 (R00848, EC 1.1.5.3). Catalysed by glycerol-3-phosphate dehydrogenase: glpA (CE91St63_06860), CE91St63_19340.
* sn-Glycerol 3-phosphate <=> 1-Acyl-sn-glycerol 3-phosphate. Acyl phosphate + sn-Glycerol 3-phosphate <=> 1-Acyl-sn-glycerol 3-phosphate + Orthophosphate (R12241, EC 2.3.1.275). Catalysed by acyl phosphate:glycerol-3-phosphate acyltransferase: plsY (CE91St63_14580).
* D-Ribulose 5-phosphate <=> D-Xylulose 5-phosphate (R01529, EC 5.1.3.1). Catalysed by ribulose-phosphate 3-epimerase: CE91St63_27370.
* D-Fructose 6-phosphate <=> D-Fructose 1,6-bisphosphate. ATP + D-Fructose 6-phosphate <=> ADP + D-Fructose 1,6-bisphosphate (R00756, EC 2.7.1.11). Catalysed by 6-phosphofructokinase 1: pfkA (CE91St63_03760); ATP-dependent phosphofructokinase / diphosphate-dependent phosphofructokinase: pfkA3 (CE91St63_01590), pfp_1 (CE91St63_06890), pfp_2 (CE91St63_07020).
* D-Fructose 1,6-bisphosphate <=> Glycerone phosphate + D-Glyceraldehyde 3-phosphate (R01068, EC 4.1.2.13). Catalysed by fructose-bisphosphate aldolase, class II: fbaA (CE91St63_05520), CE91St63_09090, CE91St63_24750, CE91St63_29850, CE91St63_30060, CE91St63_30800, CE91St63_31930, CE91St63_33130.
* D-Glyceraldehyde 3-phosphate <=> Glycerone phosphate (R01015, EC 5.3.1.1). Catalysed by triosephosphate isomerase (TIM): tpiA_1 (CE91St63_11580), tpiA_2 (CE91St63_16480).
* D-Glyceraldehyde 3-phosphate <=> 3-Phospho-D-glyceroyl phosphate. D-Glyceraldehyde 3-phosphate + Orthophosphate + NAD+ <=> 3-Phospho-D-glyceroyl phosphate + NADH + H+ (R01061, EC 1.2.1.12). Catalysed by glyceraldehyde 3-phosphate dehydrogenase (phosphorylating): gap-2 (CE91St63_16460).
* D-Glyceraldehyde 3-phosphate + D-Fructose 6-phosphate <=> D-Erythrose 4-phosphate + D-Xylulose 5-phosphate. D-Fructose 6-phosphate + D-Glyceraldehyde 3-phosphate <=> D-Erythrose 4-phosphate + D-Xylulose 5-phosphate (R01067, EC 2.2.1.1). Catalysed by transketolase: CE91St63_00380, CE91St63_00390, tkt_1 (CE91St63_01650), CE91St63_01660, CE91St63_12150, CE91St63_12160, CE91St63_12730, CE91St63_12740, CE91St63_30890, CE91St63_30900, CE91St63_30960, CE91St63_30970, CE91St63_31580, tkt_2 (CE91St63_31590), CE91St63_32750, CE91St63_32760.
* D-Glyceraldehyde 3-phosphate + Sedoheptulose 7-phosphate <=> D-Xylulose 5-phosphate + D-Ribose 5-phosphate. Sedoheptulose 7-phosphate + D-Glyceraldehyde 3-phosphate <=> D-Ribose 5-phosphate + D-Xylulose 5-phosphate (R01641, EC 2.2.1.1). Catalysed by transketolase: CE91St63_00380, CE91St63_00390, tkt_1, CE91St63_01660, CE91St63_12150, CE91St63_12160, CE91St63_12730, CE91St63_12740, CE91St63_30890, CE91St63_30900, CE91St63_30960, CE91St63_30970, CE91St63_31580, tkt_2, CE91St63_32750, CE91St63_32760.
* D-Ribose 5-phosphate <=> 5-Phospho-alpha-D-ribose 1-diphosphate. ATP + D-Ribose 5-phosphate <=> AMP + 5-Phospho-alpha-D-ribose 1-diphosphate (R01049, EC 2.7.6.1). Catalysed by ribose-phosphate pyrophosphokinase: CE91St63_01270, CE91St63_14550.
* D-Ribose 5-phosphate <=> D-Ribulose 5-phosphate (R01056, EC 5.3.1.6). Catalysed by ribose 5-phosphate isomerase B: CE91St63_31470, CE91St63_31720.
* D-Glyceraldehyde 3-phosphate + Sedoheptulose 7-phosphate <=> D-Erythrose 4-phosphate + D-Fructose 6-phosphate. Sedoheptulose 7-phosphate + D-Glyceraldehyde 3-phosphate <=> D-Erythrose 4-phosphate + D-Fructose 6-phosphate (R08575, EC 2.2.1.2). Catalysed by transaldolase: tal1_1 (CE91St63_01640).
* D-Fructose 6-phosphate <=> D-Fructose 1,6-bisphosphate. D-Fructose 1,6-bisphosphate + H2O <=> D-Fructose 6-phosphate + Orthophosphate (R00762, EC 3.1.3.11). Catalysed by fructose-1,6-bisphosphatase III: fbp (CE91St63_24070).
* D-Fructose 6-phosphate <=> D-Fructose 1,6-bisphosphate. Diphosphate + D-Fructose 6-phosphate <=> Orthophosphate + D-Fructose 1,6-bisphosphate (R00764, EC 2.7.1.90). Catalysed by ATP-dependent phosphofructokinase / diphosphate-dependent phosphofructokinase: pfkA3, pfp_1, pfp_2.
* D-Fructose 6-phosphate <=> D-Fructose 1,6-bisphosphate. ADP + D-Fructose 6-phosphate <=> AMP + D-Fructose 1,6-bisphosphate (R05805, EC 2.7.1.146). Catalysed by ADP-dependent phosphofructokinase/glucokinase: CE91St63_33110.
* 2-Oxoadipate <=> Glutaryl-CoA. 2-Oxoadipate + CoA + NAD+ <=> Glutaryl-CoA + CO2 + NADH + H+ (R01933, EC 1.2.1.-). Catalysed by dihydrolipoyl dehydrogenase: CE91St63_09410, acoL, CE91St63_30780.
* Indole <=> L-Tryptophan. L-Serine + Indole <=> L-Tryptophan + H2O (R00674, EC 4.2.1.20). Catalysed by tryptophan synthase beta chain: CE91St63_24570.
* meso-2,6-Diaminoheptanedioate <=> L-2-Amino-6-oxoheptanedioate. meso-2,6-Diaminoheptanedioate + NADP+ + H2O <=> L-2-Amino-6-oxoheptanedioate + Ammonia + NADPH + H+ (R02755, EC 1.4.1.16). Catalysed by diaminopimelate dehydrogenase: CE91St63_00810.
* L-Arginine <=> Agmatine. L-Arginine <=> Agmatine + CO2 (R00566, EC 4.1.1.19). Catalysed by arginine decarboxylase: CE91St63_35410.
* Prephenate <=> 3-(4-Hydroxyphenyl)pyruvate. Prephenate + NAD+ <=> 3-(4-Hydroxyphenyl)pyruvate + CO2 + NADH + H+ (R01728, EC 1.3.1.12). Catalysed by prephenate dehydrogenase: tyrA (CE91St63_24470).
* Isocitrate <=> Oxalosuccinate. Isocitrate + NADP+ <=> Oxalosuccinate + NADPH + H+ (R01899, EC 1.1.1.42). Catalysed by isocitrate dehydrogenase: CE91St63_16910.
* Oxalosuccinate <=> 2-Oxoglutarate. Oxalosuccinate <=> 2-Oxoglutarate + CO2 (R00268, EC 1.1.1.42). Catalysed by isocitrate dehydrogenase: CE91St63_16910.
* (S)-Malate <=> Fumarate. (S)-Malate <=> Fumarate + H2O (R01082, EC 4.2.1.2). Catalysed by fumarate hydratase subunit alpha: fumA (CE91St63_00270); fumarate hydratase subunit beta: fumA' (CE91St63_00280).
* D-Glucose 1-phosphate <=> alpha-D-Glucose 6-phosphate (R00959, EC 5.4.2.2). Catalysed by phosphoglucomutase: CE91St63_01400.
* alpha-D-Glucose 6-phosphate <=> beta-D-Glucose 6-phosphate (R02739, EC 5.3.1.9). Catalysed by glucose-6-phosphate isomerase: pgi (CE91St63_35420); glucose-6-phosphate isomerase, archaeal: CE91St63_13620.
* beta-D-Glucose 6-phosphate <=> D-Glucono-1,5-lactone 6-phosphate. beta-D-Glucose 6-phosphate + NADP+ <=> D-Glucono-1,5-lactone 6-phosphate + NADPH + H+ (R02736, EC 1.1.1.363, 1.1.1.49). Catalysed by glucose-6-phosphate 1-dehydrogenase: zwf (CE91St63_16350).
* 6-Phospho-D-gluconate <=> D-Ribulose 5-phosphate. 6-Phospho-D-gluconate + NADP+ <=> D-Ribulose 5-phosphate + CO2 + NADPH + H+ (R01528, EC 1.1.1.44). Catalysed by 6-phosphogluconate dehydrogenase: CE91St63_16340.
* 6-Phospho-D-gluconate <=> D-Ribulose 5-phosphate. 6-Phospho-D-gluconate + NAD+ <=> D-Ribulose 5-phosphate + CO2 + NADH + H+ (R10221, EC 1.1.1.343). Catalysed by 6-phosphogluconate dehydrogenase: CE91St63_16340.
* beta-D-Glucose 6-phosphate <=> D-Glucono-1,5-lactone 6-phosphate. beta-D-Glucose 6-phosphate + NAD+ <=> D-Glucono-1,5-lactone 6-phosphate + NADH + H+ (R10907, EC 1.1.1.363). Catalysed by glucose-6-phosphate 1-dehydrogenase: zwf.
* alpha-D-Glucose 6-phosphate <=> beta-D-Fructose 6-phosphate (R02740, EC 5.3.1.9). Catalysed by glucose-6-phosphate isomerase: pgi; glucose-6-phosphate isomerase, archaeal: CE91St63_13620.
* alpha-D-Glucose 6-phosphate <=> D-Fructose 6-phosphate (R13199, EC 5.3.1.9). Catalysed by glucose-6-phosphate isomerase: pgi; glucose-6-phosphate isomerase, archaeal: CE91St63_13620.
* D-Glucose 1-phosphate <=> D-Glucose 6-phosphate (R08639, EC 5.4.2.2). Catalysed by phosphoglucomutase: CE91St63_01400.
* D-Glucose 6-phosphate <=> D-Glucose. ATP + D-Glucose <=> ADP + D-Glucose 6-phosphate (R00299, EC 2.7.1.2). Catalysed by glucokinase: glcK (CE91St63_24210).
* D-Glucose 6-phosphate <=> D-Fructose 6-phosphate (R00771, EC 5.3.1.9). Catalysed by glucose-6-phosphate isomerase: pgi; glucose-6-phosphate isomerase, archaeal: CE91St63_13620.
* myo-Inositol <=> 2,4,6/3,5-Pentahydroxycyclohexanone. myo-Inositol + NAD+ <=> 2,4,6/3,5-Pentahydroxycyclohexanone + NADH + H+ (R01183, EC 1.1.1.18). Catalysed by myo-inositol 2-dehydrogenase / D-chiro-inositol 1-dehydrogenase: CE91St63_12620, CE91St63_12640.
* Starch <=> D-Glucose 1-phosphate. Starch + Orthophosphate <=> Amylose + D-Glucose 1-phosphate (R02111, EC 2.4.1.1). Catalysed by glycogen phosphorylase: malP_1 (CE91St63_14430), malP_2 (CE91St63_24950), glgP (CE91St63_35840); 4-alpha-glucanotransferase: CE91St63_03630, CE91St63_24960.
* Starch <=> Maltose + Dextrin. Starch <=> Dextrin + Maltose (R02112, EC 3.2.1.133). Catalysed by cyclomaltodextrinase / maltogenic alpha-amylase / neopullulanase: CE91St63_07760.
* Maltodextrin <=> Maltose. Maltodextrin + H2O <=> Maltose (R11262, EC 3.2.1.133). Catalysed by cyclomaltodextrinase / maltogenic alpha-amylase / neopullulanase: CE91St63_07760.
* L-Homoserine <=> O-Succinyl-L-homoserine. Succinyl-CoA + L-Homoserine <=> CoA + O-Succinyl-L-homoserine (R01777, EC 2.3.1.46). Catalysed by homoserine O-succinyltransferase/O-acetyltransferase: metA (CE91St63_20420).
* Succinate <=> Succinyl-CoA. ATP + Succinate + CoA <=> ADP + Orthophosphate + Succinyl-CoA (R00405, EC 6.2.1.5). Catalysed by succinyl-CoA synthetase alpha subunit: CE91St63_27740; succinyl-CoA synthetase beta subunit: sucC (CE91St63_27750).
* L-Threonine <=> Glycine. L-Threonine <=> Glycine + Acetaldehyde (R00751, EC 4.1.2.48). Catalysed by threonine aldolase: CE91St63_05840.
* L-Threonine <=> 2-Oxobutanoate. L-Threonine <=> 2-Oxobutanoate + Ammonia (R00996, EC 4.3.1.19). Catalysed by threonine dehydratase: CE91St63_16840.
* Aminofructose 6-phosphate <=> Iminoerythrose 4-phosphate. Aminofructose 6-phosphate + D-Ribose 5-phosphate <=> Iminoerythrose 4-phosphate + Sedoheptulose 7-phosphate (R06590, EC 2.2.1.1). Catalysed by transketolase: CE91St63_00380, CE91St63_00390, tkt_1, CE91St63_01660, CE91St63_12150, CE91St63_12160, CE91St63_12730, CE91St63_12740, CE91St63_30890, CE91St63_30900, CE91St63_30960, CE91St63_30970, CE91St63_31580, tkt_2, CE91St63_32750, CE91St63_32760.
* AMP <=> ADP. ATP + AMP <=> 2 ADP (R00127, EC 2.7.4.3). Catalysed by adenylate kinase: adk (CE91St63_05250).
* IMP <=> 1-(5'-Phosphoribosyl)-5-formamido-4-imidazolecarboxamide. IMP + H2O <=> 1-(5'-Phosphoribosyl)-5-formamido-4-imidazolecarboxamide (R01127, EC 3.5.4.10). Catalysed by phosphoribosylaminoimidazolecarboxamide formyltransferase / IMP cyclohydrolase: CE91St63_08960; IMP cyclohydrolase: CE91St63_08950.
* IMP <=> Xanthosine 5'-phosphate. IMP + NAD+ + H2O <=> Xanthosine 5'-phosphate + NADH + H+ (R01130, EC 1.1.1.205). Catalysed by IMP dehydrogenase: guaB (CE91St63_22650).
* Xanthosine 5'-phosphate <=> Xanthine. Xanthosine 5'-phosphate + Diphosphate <=> Xanthine + 5-Phospho-alpha-D-ribose 1-diphosphate (R02142, EC 2.4.2.22, 2.4.2.8). Catalysed by hypoxanthine phosphoribosyltransferase: hprT (CE91St63_01480); xanthine phosphoribosyltransferase: xpt (CE91St63_26240).
* Xanthosine 5'-phosphate <=> Xanthosine. Xanthosine 5'-phosphate + H2O <=> Xanthosine + Orthophosphate (R02719, EC 3.1.3.5). Catalysed by 5'/3'-nucleotidase: CE91St63_09340.
* Xanthosine <=> Xanthine. Xanthosine + Orthophosphate <=> Xanthine + alpha-D-Ribose 1-phosphate (R02297, EC 2.4.2.1). Catalysed by purine-nucleoside phosphorylase: deoD (CE91St63_19960).
* L-Asparagine <=> L-Aspartate. ATP + L-Aspartate + Ammonia <=> AMP + Diphosphate + L-Asparagine (R00483, EC 6.3.1.1). Catalysed by aspartate--ammonia ligase: asnA (CE91St63_17990).
* L-Asparagine <=> L-Aspartate. L-Asparagine + H2O <=> L-Aspartate + Ammonia (R00485, EC 3.5.1.1). Catalysed by L-asparaginase: aspG_1 (CE91St63_23710), aspG_2 (CE91St63_35210).
* N-Acetylornithine <=> L-Ornithine. N-Acetylornithine + H2O <=> Acetate + L-Ornithine (R00669, EC 3.5.1.16). Catalysed by acetylornithine deacetylase: argE (CE91St63_32200).
* Ethanol <=> Acetaldehyde. Ethanol + NADP+ <=> Acetaldehyde + NADPH + H+ (R00746, EC 1.1.1.2). Catalysed by alcohol dehydrogenase (NADP+): CE91St63_30380.
* Ethanol <=> Acetaldehyde. Ethanol + NAD+ <=> Acetaldehyde + NADH + H+ (R00754, EC 1.1.1.1). Catalysed by alcohol dehydrogenase: CE91St63_02050; S-(hydroxymethyl)glutathione dehydrogenase / alcohol dehydrogenase: CE91St63_02790; acetaldehyde dehydrogenase / alcohol dehydrogenase: adhE1 (CE91St63_05360).
* 5-Phosphoribosylamine <=> 5-Phospho-alpha-D-ribose 1-diphosphate. 5-Phosphoribosylamine + Diphosphate + L-Glutamate <=> L-Glutamine + 5-Phospho-alpha-D-ribose 1-diphosphate + H2O (R01072, EC 2.4.2.14). Catalysed by amidophosphoribosyltransferase: CE91St63_13970, CE91St63_27960.
* L-Leucine <=> 4-Methyl-2-oxopentanoate. L-Leucine + 2-Oxoglutarate <=> 4-Methyl-2-oxopentanoate + L-Glutamate (R01090, EC 2.6.1.42). Catalysed by branched-chain amino acid aminotransferase: ilvE.
* alpha-D-Glucose <=> beta-D-Glucose (R01602, EC 5.1.3.3). Catalysed by aldose 1-epimerase: galM (CE91St63_00300), CE91St63_04200, CE91St63_22630.
* beta-D-Glucose <=> beta-D-Glucose 6-phosphate. ATP + beta-D-Glucose <=> ADP + beta-D-Glucose 6-phosphate (R01600, EC 2.7.1.2). Catalysed by glucokinase: glcK.
* beta-D-Glucose <=> beta-D-Glucose 6-phosphate. beta-D-Glucose + ADP <=> beta-D-Glucose 6-phosphate + AMP (R09086, EC 2.7.1.147). Catalysed by ADP-dependent phosphofructokinase/glucokinase: CE91St63_33110.
* alpha-D-Glucose <=> alpha-D-Glucose 6-phosphate. ATP + alpha-D-Glucose <=> ADP + alpha-D-Glucose 6-phosphate (R01786, EC 2.7.1.2). Catalysed by glucokinase: glcK.
* N-Acetylornithine <=> N-Acetyl-L-glutamate 5-semialdehyde. N-Acetylornithine + 2-Oxoglutarate <=> N-Acetyl-L-glutamate 5-semialdehyde + L-Glutamate (R02283, EC 2.6.1.11). Catalysed by acetylornithine/N-succinyldiaminopimelate aminotransferase: argD (CE91St63_10360), CE91St63_16160.
* Prunasin <=> Mandelonitrile. Prunasin + H2O <=> Mandelonitrile + D-Glucose (R02558, EC 3.2.1.21). Catalysed by beta-glucosidase: CE91St63_00660.
* Prunasin <=> Amygdalin. Prunasin + D-Glucose <=> Amygdalin + H2O (R02985, EC 3.2.1.21). Catalysed by beta-glucosidase: CE91St63_00660.
* 5-Phosphoribosylamine <=> 5'-Phosphoribosylglycinamide. ATP + 5-Phosphoribosylamine + Glycine <=> ADP + Orthophosphate + 5'-Phosphoribosylglycinamide (R04144, EC 6.3.4.13). Catalysed by phosphoribosylamine---glycine ligase: purD (CE91St63_09760).
* 5'-Phosphoribosylglycinamide <=> 5'-Phosphoribosyl-N-formylglycinamide. 10-Formyltetrahydrofolate + 5'-Phosphoribosylglycinamide <=> Tetrahydrofolate + 5'-Phosphoribosyl-N-formylglycinamide (R04325, EC 2.1.2.2). Catalysed by phosphoribosylglycinamide formyltransferase 1: PurN (CE91St63_09740).
* 5'-Phosphoribosyl-N-formylglycinamide <=> 2-(Formamido)-N1-(5'-phosphoribosyl)acetamidine. ATP + 5'-Phosphoribosyl-N-formylglycinamide + L-Glutamine + H2O <=> ADP + Orthophosphate + 2-(Formamido)-N1-(5'-phosphoribosyl)acetamidine + L-Glutamate (R04463, EC 6.3.5.3). Catalysed by phosphoribosylformylglycinamidine synthase: purQ_purL (CE91St63_21020).
* 2-(Formamido)-N1-(5'-phosphoribosyl)acetamidine <=> Aminoimidazole ribotide. ATP + 2-(Formamido)-N1-(5'-phosphoribosyl)acetamidine <=> ADP + Orthophosphate + Aminoimidazole ribotide (R04208, EC 6.3.3.1). Catalysed by phosphoribosylformylglycinamidine cyclo-ligase: purM (CE91St63_09730).
* 5-Carboxyamino-1-(5-phospho-D-ribosyl)imidazole <=> 1-(5-Phospho-D-ribosyl)-5-amino-4-imidazolecarboxylate (R07405, EC 5.4.99.18). Catalysed by 5-(carboxyamino)imidazole ribonucleotide mutase: purE (CE91St63_09720).
* 1-(5-Phospho-D-ribosyl)-5-amino-4-imidazolecarboxylate <=> 1-(5'-Phosphoribosyl)-5-amino-4-(N-succinocarboxamide)-imidazole. ATP + 1-(5-Phospho-D-ribosyl)-5-amino-4-imidazolecarboxylate + L-Aspartate <=> ADP + Orthophosphate + 1-(5'-Phosphoribosyl)-5-amino-4-(N-succinocarboxamide)-imidazole (R04591, EC 6.3.2.6). Catalysed by phosphoribosylaminoimidazole-succinocarboxamide synthase: purC (CE91St63_13960).
* 1-(5'-Phosphoribosyl)-5-amino-4-(N-succinocarboxamide)-imidazole <=> 1-(5'-Phosphoribosyl)-5-amino-4-imidazolecarboxamide. 1-(5'-Phosphoribosyl)-5-amino-4-(N-succinocarboxamide)-imidazole <=> Fumarate + 1-(5'-Phosphoribosyl)-5-amino-4-imidazolecarboxamide (R04559, EC 4.3.2.2). Catalysed by adenylosuccinate lyase: CE91St63_13980.
* 1-(5'-Phosphoribosyl)-5-amino-4-imidazolecarboxamide <=> 1-(5'-Phosphoribosyl)-5-formamido-4-imidazolecarboxamide. 10-Formyltetrahydrofolate + 1-(5'-Phosphoribosyl)-5-amino-4-imidazolecarboxamide <=> Tetrahydrofolate + 1-(5'-Phosphoribosyl)-5-formamido-4-imidazolecarboxamide (R04560, EC 2.1.2.3). Catalysed by phosphoribosylaminoimidazolecarboxamide formyltransferase / IMP cyclohydrolase: CE91St63_08960.
* alpha-D-Glucose <=> alpha-D-Glucose 6-phosphate. alpha-D-Glucose + ADP <=> alpha-D-Glucose 6-phosphate + AMP (R09085, EC 2.7.1.147). Catalysed by ADP-dependent phosphofructokinase/glucokinase: CE91St63_33110.
* D-Fructose <=> D-Fructose 6-phosphate. ATP + D-Fructose <=> ADP + D-Fructose 6-phosphate (R00760, EC 2.7.1.4). Catalysed by fructokinase: scrK_1 (CE91St63_10690), scrK_2 (CE91St63_30110).
* Sucrose <=> D-Fructose. Sucrose + H2O <=> D-Fructose + D-Glucose (R00801, EC 3.2.1.20, 3.2.1.26). Catalysed by alpha-glucosidase: CE91St63_01500; beta-fructofuranosidase: CE91St63_23070.
* Enzyme N6-(dihydrolipoyl)lysine + NAD+ <=> Enzyme N6-(lipoyl)lysine + NADH + H+ (R07618, EC 1.8.1.4). Catalysed by dihydrolipoyl dehydrogenase: CE91St63_09410, acoL, CE91St63_30780.

Other genes on the map:
* ppdK (CE91St63_07250): pyruvate, phosphate dikinase [K01006; EC 2.7.9.1]
* plsX (CE91St63_16790): phosphate acyltransferase [K03621; EC 2.3.1.274]

Modules complete in this genome:
* Lysine biosynthesis, DAP aminotransferase pathway, aspartate => lysine (M00527)
* Valine/isoleucine biosynthesis, pyruvate => valine / 2-oxobutanoate => isoleucine (M00019)
* Cysteine biosynthesis, serine => cysteine (M00021)
* Leucine biosynthesis, 2-oxoisovalerate => 2-oxoisocaproate (M00432)

Related pathways:
* Glycolysis / Gluconeogenesis; Citrate cycle (TCA cycle); Pentose phosphate pathway; Ascorbate and aldarate metabolism; Arginine biosynthesis; Purine metabolism; Alanine, aspartate and glutamate metabolism; Glycine, serine and threonine metabolism; Monobactam biosynthesis; Cysteine and methionine metabolism; Valine, leucine and isoleucine degradation; Valine, leucine and isoleucine biosynthesis; Lysine biosynthesis; Carbapenem biosynthesis; Histidine metabolism; Tryptophan metabolism; Phenylalanine, tyrosine and tryptophan biosynthesis; Novobiocin biosynthesis; Phosphonate and phosphinate metabolism; Cyanoamino acid metabolism; Starch and sucrose metabolism; Streptomycin biosynthesis; Glycerophospholipid metabolism; Glyoxylate and dicarboxylate metabolism; Butanoate metabolism; Riboflavin metabolism; Pantothenate and CoA biosynthesis; Porphyrin metabolism; Terpenoid backbone biosynthesis; Biosynthesis of various plant secondary metabolites
